One subsystem of GCF_027691005.1 (pascalaldo/bigg_models_data), a genome-scale metabolic model of an organism or community that the file does not name: 26 reactions and 2 genes.
The model file names no subsystems; reactions are grouped by the subsystem or pathway that their identifiers have in BiGG, VMH, KEGG or MetaCyc, so a group may be only a fragment of its pathway.

- CO2 [extracellular space] <=> CO2 [periplasm]. CO2 transport via diffusion (extracellular to periplasm), spontaneous (no gene). MetaNetX MNXR96810.
- Fe2+ [extracellular space] <=> Fe2+ [periplasm]. Iron (II) transport via diffusion (extracellular to periplasm), encoded by CLOINNGCF_027691005_09350. Rhea 28486, 28487; MetaNetX MNXR99505.
- Hydrogen peroxide [extracellular space] <=> Hydrogen peroxide [periplasm]. Hydrogen peroxide transport via diffusion (external), spontaneous (no gene). MetaNetX MNXR98640.
- H2O [extracellular space] <=> H2O [periplasm]. H2O transport via diffusion (extracellular to periplasm), spontaneous (no gene). Rhea 29667, 29668; MetaNetX MNXR98641.
- Magnesium [extracellular space] <=> Magnesium [periplasm]. Magnesium (Mg+2) transport via diffusion (extracellular to periplasm), encoded by CLOINNGCF_027691005_08925. Rhea 29827, 29828; MetaNetX MNXR101507.
- Ammonium [extracellular space] <=> Ammonium [periplasm]. Ammonia transport via diffusion (extracellular to periplasm), spontaneous (no gene). Rhea 28747, 28748; MetaNetX MNXR101950.
- O2 [extracellular space] <=> O2 [periplasm]. Oxygen transport via diffusion (extracellular to periplasm), spontaneous (no gene). MetaNetX MNXR102090.
Boundary reactions, extracellular space, both ways: Adenine; 2-Aminoethylphosphonate; N-Acetyl-D-glucosamine(anhydrous)N-Acetylmuramic acid; Cadmium; D-Fructose; D Galactosamine C6H13NO5; Beta D-Galactose; Hypoxanthine; L-alanine-L-glutamate; L-Malate; 2(alpha-D-Mannosyl)-D-glycerate; D-Mannitol; Ornithine; L-Prolinylglycine; Selenate; Trehalose; Urea; Zinc.
Boundary reactions, extracellular space, leaves the system: Arbutin.

Subsystem: Transport, Outer Membrane Porin